Vancomycin resistance - Idiomarina loihiensis L2TR
KEGG pathway ilo01502
Organism: Idiomarina loihiensis L2TR (Prokaryotes > Bacteria > other Gammaproteobacteria > Idiomarina)
Derived from the reference map by orthology, which does not show that the pathway is active here.
Class: Human Diseases > Drug resistance: antimicrobial

[Genes]
  ddlB (IL0438): D-alanine-D-alanine ligase B [K01921; EC 6.3.2.4]
  dadX (IL0040): Alanine racemase [K01775; EC 5.1.1.1]
  murF (IL0432): UDP-N-acetylmuramyl pentapeptide synthase [K01929; EC 6.3.2.10]
  mraY (IL0433): UDP-N-acetylmuramyl pentapeptide phosphotransferase [K01000; EC 2.7.8.13]
  murG (IL0436): UDP-N-acetylglucosamine:LPS N-acetylglucosamine transferase [K02563; EC 2.4.1.227]
